Transport, Outer Membrane Porin in an organism or community that the file does not name
Subsystem of M1_S149.asm1 (Gibbons-Lab/2023_cdiff_venturelli), a genome-scale metabolic model of an organism or community that the file does not name. It holds 32 reactions.
The model file names no subsystems; reactions are grouped by the subsystem or pathway that their identifiers have in BiGG, VMH, KEGG or MetaCyc, so a group may be only a fragment of its pathway.

- Meso-2,6-Diaminoheptanedioate [extracellular space] <-> Meso-2,6-Diaminoheptanedioate [periplasm]. Meso-2,6-Diaminoheptanedioate transport via diffusion (extracellular to periplasm), no gene assigned.
- 4-Aminobutanoate [extracellular space] <-> 4-Aminobutanoate [periplasm]. 4-aminobutyrate transport via diffusion (extracellular to periplasm), no gene assigned.
- 2-Aminoethylphosphonate [extracellular space] <-> 2-Aminoethylphosphonate [periplasm]. AEP transport via diffusion extracellular to periplasm, no gene assigned.
- D-Alanyl-D-alanine [extracellular space] <-> D-Alanyl-D-alanine [periplasm]. D-alanyl-D-alanine (DalaDala) transport via diffusion (extracellular to periplasm), no gene assigned.
- L-Alanine [extracellular space] <-> L-Alanine [periplasm]. L-alanine transport via diffusion (extracellular to periplasm), no gene assigned.
- N-Acetyl-D-glucosamine(anhydrous)N-Acetylmuramic acid [extracellular space] <-> N-Acetyl-D-glucosamine(anhydrous)N-Acetylmuramic acid [periplasm]. GlcNAc-anhMurNAc transport via diffusion (extracellular to periplasm), no gene assigned.
- L-Arginine [extracellular space] <-> L-Arginine [periplasm]. L-arginine transport via diffusion (extracellular to periplasm), no gene assigned.
- L-Aspartate [extracellular space] <-> L-Aspartate [periplasm]. L-aspartate transport via diffusion (extracellular to periplasm), no gene assigned.
- Cys Gly [extracellular space] <-> Cys Gly [periplasm]. L-Cysteinylglycine transport via diffusion (extracellular to periplasm), no gene assigned.
- Choline [extracellular space] <-> Choline [periplasm]. Choline transport via diffusion (extracellular to periplasm), no gene assigned.
- CO2 [extracellular space] <-> CO2 [periplasm]. CO2 transport via diffusion (extracellular to periplasm), spontaneous (no gene).
- L-Cysteine [extracellular space] <-> L-Cysteine [periplasm]. L-cysteine transport via diffusion (extracellular to periplasm), no gene assigned.
- D-Alanine [extracellular space] <-> D-Alanine [periplasm]. D-Alanine transport via diffusion (extracellular to periplasm), no gene assigned.
- Sn-Glycero-3-phosphoethanolamine [extracellular space] <-> Sn-Glycero-3-phosphoethanolamine [periplasm]. Glycero-3-phosphoethanolamine transport via diffusion (extracellular to periplasm), no gene assigned.
- Glycerophosphoglycerol [extracellular space] <-> Glycerophosphoglycerol [periplasm]. Glycerophoglycerol transport via diffusion (extracellular to periplasm), no gene assigned.
- L-Glutamate [extracellular space] <-> L-Glutamate [periplasm]. L-glutamate transport via diffusion (extracellular to periplasm), no gene assigned.
- Glycine betaine [extracellular space] <-> Glycine betaine [periplasm]. Glycine betaine transport via diffusion (extracellular to periplasm), no gene assigned.
- Reduced glutathione [extracellular space] <-> Reduced glutathione [periplasm]. Glutathione transport via diffusion (extracellular to periplasm), no gene assigned.
- H2O [extracellular space] <-> H2O [periplasm]. H2O transport via diffusion (extracellular to periplasm), spontaneous (no gene).
- Potassium [extracellular space] <-> Potassium [periplasm]. Potassium transport via diffusion (extracellular to periplasm), no gene assigned.
- 2(alpha-D-Mannosyl)-D-glycerate [extracellular space] <-> 2(alpha-D-Mannosyl)-D-glycerate [periplasm]. 2-O-alpha-mannosyl-D-glycerate transport via diffusion (extracellular to periplasm), no gene assigned.
- L-Methionine [extracellular space] <-> L-Methionine [periplasm]. L-methionine transport via diffusion (extracellular to periplasm), no gene assigned.
- Nitrous oxide [extracellular space] <-> Nitrous oxide [periplasm]. Nitrious oxide transport via diffusion (extracellular to periplasm), no gene assigned.
- Ammonium [extracellular space] <-> Ammonium [periplasm]. Ammonia transport via diffusion (extracellular to periplasm), spontaneous (no gene).
- Nitrite [extracellular space] <-> Nitrite [periplasm]. Nitrite transport via diffusion (extracellular to periplasm), no gene assigned.
- O2 [extracellular space] <-> O2 [periplasm]. Oxygen transport via diffusion (extracellular to periplasm), spontaneous (no gene).
- Phenylacetaldehyde [extracellular space] <-> Phenylacetaldehyde [periplasm]. Phenethylacetaldehyde transport via diffusion (extracellular to periplasm), no gene assigned.
- Phosphate [extracellular space] <-> Phosphate [periplasm]. Phosphate transport via diffusion (extracellular to periplasm), no gene assigned.
- Putrescine [extracellular space] <-> Putrescine [periplasm]. Putrescine transport via diffusion (extracellular to periplasm), no gene assigned.
- Selenate [extracellular space] <-> Selenate [periplasm]. Selenate transport via diffusion (extracellular to periplasm), no gene assigned.
- Copper [extracellular space] <-> Copper [periplasm]. Copper (Cu+2) transport via diffusion (extracellular to periplasm), no gene assigned.
- Cu+ [extracellular space] <-> Cu+ [periplasm]. Copper (Cu+1) transport via diffusion (extracellular to periplasm), no gene assigned.